Pathway: Arginine and proline metabolism - Pseudarthrobacter sp. NIBRBAC000502770
KEGG pathway psnb00330
Organism: Pseudarthrobacter sp. NIBRBAC000502770 (Prokaryotes > Bacteria > Actinomycetota > Pseudarthrobacter)
The steps and any description are KEGG's general ones. This genome's genes are matched to them by orthology.
Only part of this genome's gene assignments is listed here.
Class: Metabolism > Amino acid metabolism

Reactions:
* 4-Guanidinobutanamide => 4-Guanidinobutanoate. 4-Guanidinobutanamide + H2O <=> 4-Guanidinobutanoate + Ammonia (R03180, EC 3.5.1.4). Catalysed by amidase: NIBR502770_18175.
* L-erythro-4-Hydroxyglutamate => (4R)-4-Hydroxy-2-oxoglutarate. L-erythro-4-Hydroxyglutamate + 2-Oxoglutarate <=> (4R)-4-Hydroxy-2-oxoglutarate + L-Glutamate (R05052, EC 2.6.1.1). Catalysed by aspartate aminotransferase: NIBR502770_12550.

Other genes on the map:
* speB (NIBR502770_01970): guanidinobutyrase / D-arginase [K25365; EC 3.5.3.7, 3.5.3.10]
